One subsystem of TRUNC_100 (petemeng/metagenomics-best-practices), a genome-scale metabolic model of an organism or community that the file does not name: 3 reactions and 2 genes.

1. ATP:acetate phosphotransferase, EC 2.7.2.1
   ATP + Acetate <=> ADP + Acetylphosphate  (cytosol)
   Genes: TRUNC_100__k141_13204_22

2. ATP:propanoate phosphotransferase, EC 2.7.2.15, 2.7.2.1
   ATP + Propionate <=> ADP + Propionyl phosphate  (cytosol)
   Genes: TRUNC_100__k141_13204_22

3. 5,10-Methenyltetrahydrofolate 5-hydrolase(decyclizing), EC 3.5.4.9
   H2O + 5-10-Methenyltetrahydrofolate <=> H+ + 10-Formyltetrahydrofolate  (cytosol)
   Genes: TRUNC_100__k141_31077_36

Subsystem: purine nucleobases degradation I (anaerobic)